A KEGG organism pathway
Organism: Sphingosinicella microcystinivorans (Prokaryotes > Bacteria > Alphaproteobacteria > Sphingosinicella)
Derived from the reference map by orthology, which does not show that the pathway is active here.

Reaction sequence 1:
Step 1: Pyruvate => (S)-2-Acetolactate. (S)-2-Acetolactate + CO2 <=> 2 Pyruvate (R00226, EC 2.2.1.6). Catalysed by acetolactate synthase I/II/III large subunit: SmB9_00370, SmB9_09360, SmB9_22780, SmB9_36870; acetolactate synthase I/III small subunit: ilvH (SmB9_22770).
Step 2: (S)-2-Acetolactate <=> 3-Hydroxy-3-methyl-2-oxobutanoic acid (R05071, EC 1.1.1.86). Catalysed by ketol-acid reductoisomerase: ilvC (SmB9_22760).
Step 3: 3-Hydroxy-3-methyl-2-oxobutanoic acid => (R)-2,3-Dihydroxy-3-methylbutanoate. (R)-2,3-Dihydroxy-3-methylbutanoate + NADP+ <=> 3-Hydroxy-3-methyl-2-oxobutanoic acid + NADPH + H+ (R04440, EC 1.1.1.86). Catalysed by ketol-acid reductoisomerase: ilvC.
Alternative to steps 2-3: (S)-2-Acetolactate => (R)-2,3-Dihydroxy-3-methylbutanoate. (R)-2,3-Dihydroxy-3-methylbutanoate + NADP+ <=> (S)-2-Acetolactate + NADPH + H+ (R04439, EC 1.1.1.86). Catalysed by ketol-acid reductoisomerase: ilvC.
Step 4: (R)-2,3-Dihydroxy-3-methylbutanoate => 3-Methyl-2-oxobutanoic acid. (R)-2,3-Dihydroxy-3-methylbutanoate <=> 3-Methyl-2-oxobutanoic acid + H2O (R04441, EC 4.2.1.9). Catalysed by dihydroxy-acid dehydratase: ilvD (SmB9_25930).
Step 5: 3-Methyl-2-oxobutanoic acid <=> L-Valine. L-Valine + 2-Oxoglutarate <=> 3-Methyl-2-oxobutanoic acid + L-Glutamate (R01214, EC 2.6.1.42). Catalysed by branched-chain amino acid aminotransferase: ilvE (SmB9_32060).
Step 6: New starting compound: 2-Oxobutanoate => (S)-2-Aceto-2-hydroxybutanoate. Pyruvate + 2-Oxobutanoate <=> (S)-2-Aceto-2-hydroxybutanoate + CO2 (R08648, EC 2.2.1.6). Catalysed by acetolactate synthase I/II/III large subunit: SmB9_00370, SmB9_09360, SmB9_22780, SmB9_36870; acetolactate synthase I/III small subunit: ilvH.
Step 7: (S)-2-Aceto-2-hydroxybutanoate <=> (R)-3-Hydroxy-3-methyl-2-oxopentanoate (R05069, EC 1.1.1.86). Catalysed by ketol-acid reductoisomerase: ilvC.
Step 8: (R)-3-Hydroxy-3-methyl-2-oxopentanoate => (R)-2,3-Dihydroxy-3-methylpentanoate. (R)-2,3-Dihydroxy-3-methylpentanoate + NADP+ <=> (R)-3-Hydroxy-3-methyl-2-oxopentanoate + NADPH + H+ (R05068, EC 1.1.1.86). Catalysed by ketol-acid reductoisomerase: ilvC.
Step 9: (R)-2,3-Dihydroxy-3-methylpentanoate => (S)-3-Methyl-2-oxopentanoic acid. (R)-2,3-Dihydroxy-3-methylpentanoate <=> (S)-3-Methyl-2-oxopentanoic acid + H2O (R05070, EC 4.2.1.9). Catalysed by dihydroxy-acid dehydratase: ilvD.
Step 10: (S)-3-Methyl-2-oxopentanoic acid <=> L-Isoleucine. L-Isoleucine + 2-Oxoglutarate <=> (S)-3-Methyl-2-oxopentanoic acid + L-Glutamate (R02199, EC 2.6.1.42). Catalysed by branched-chain amino acid aminotransferase: ilvE.

Reaction sequence 2:
Step 1: L-Aspartate => 4-Phospho-L-aspartate. ATP + L-Aspartate <=> ADP + 4-Phospho-L-aspartate (R00480, EC 2.7.2.4). Catalysed by aspartate kinase: SmB9_21730, SmB9_33680.
Step 2: 4-Phospho-L-aspartate => L-Aspartate 4-semialdehyde. L-Aspartate 4-semialdehyde + Orthophosphate + NADP+ <=> 4-Phospho-L-aspartate + NADPH + H+ (R02291, EC 1.2.1.11). Catalysed by aspartate-semialdehyde dehydrogenase: asd_1 (SmB9_12580), asd_2 (SmB9_33720).
Step 3: L-Aspartate 4-semialdehyde => (2S,4S)-4-Hydroxy-2,3,4,5-tetrahydrodipicolinate. L-Aspartate 4-semialdehyde + Pyruvate <=> (2S,4S)-4-Hydroxy-2,3,4,5-tetrahydrodipicolinate + H2O (R10147, EC 4.3.3.7). Catalysed by 4-hydroxy-tetrahydrodipicolinate synthase: dapA (SmB9_30760).
Step 4: (2S,4S)-4-Hydroxy-2,3,4,5-tetrahydrodipicolinate => 2,3,4,5-Tetrahydrodipicolinate. 2,3,4,5-Tetrahydrodipicolinate + NAD+ + H2O <=> (2S,4S)-4-Hydroxy-2,3,4,5-tetrahydrodipicolinate + NADH + H+ (R04198, EC 1.17.1.8). Catalysed by 4-hydroxy-tetrahydrodipicolinate reductase: dapB (SmB9_06700). Alternatively: 2,3,4,5-Tetrahydrodipicolinate + NADP+ + H2O <=> (2S,4S)-4-Hydroxy-2,3,4,5-tetrahydrodipicolinate + NADPH + H+ (R04199, EC 1.17.1.8). Catalysed by 4-hydroxy-tetrahydrodipicolinate reductase: dapB.
Step 5: 2,3,4,5-Tetrahydrodipicolinate => N-Succinyl-2-L-amino-6-oxoheptanedioate. Succinyl-CoA + 2,3,4,5-Tetrahydrodipicolinate + H2O <=> CoA + N-Succinyl-2-L-amino-6-oxoheptanedioate (R04365, EC 2.3.1.117). Catalysed by 2,3,4,5-tetrahydropyridine-2,6-dicarboxylate N-succinyltransferase: dapD (SmB9_13830).
Step 6: N-Succinyl-2-L-amino-6-oxoheptanedioate => N-Succinyl-LL-2,6-diaminoheptanedioate. N-Succinyl-LL-2,6-diaminoheptanedioate + 2-Oxoglutarate <=> N-Succinyl-2-L-amino-6-oxoheptanedioate + L-Glutamate (R04475, EC 2.6.1.17). Catalysed by acetylornithine/N-succinyldiaminopimelate aminotransferase: argD2 (SmB9_28850); N-succinyldiaminopimelate aminotransferase: SmB9_03730.
Step 7: N-Succinyl-LL-2,6-diaminoheptanedioate => LL-2,6-Diaminoheptanedioate. N-Succinyl-LL-2,6-diaminoheptanedioate + H2O <=> Succinate + LL-2,6-Diaminoheptanedioate (R02734, EC 3.5.1.18). Catalysed by succinyl-diaminopimelate desuccinylase: dapE (SmB9_08400).
Step 8: LL-2,6-Diaminoheptanedioate <=> meso-2,6-Diaminoheptanedioate (R02735, EC 5.1.1.7). Catalysed by diaminopimelate epimerase: dapF (SmB9_12440).
Step 9: meso-2,6-Diaminoheptanedioate => L-Lysine. meso-2,6-Diaminoheptanedioate <=> L-Lysine + CO2 (R00451, EC 4.1.1.20). Catalysed by diaminopimelate decarboxylase: lysA (SmB9_15130), SmB9_27780.

Reaction sequence 3:
Step 1: 5-Phospho-alpha-D-ribose 1-diphosphate => 1-(5-Phospho-D-ribosyl)-ATP. 1-(5-Phospho-D-ribosyl)-ATP + Diphosphate <=> ATP + 5-Phospho-alpha-D-ribose 1-diphosphate (R01071, EC 2.4.2.17). Catalysed by ATP phosphoribosyltransferase: hisG (SmB9_09120); ATP phosphoribosyltransferase regulatory subunit: hisZ (SmB9_22150).
Step 2: 1-(5-Phospho-D-ribosyl)-ATP => Phosphoribosyl-AMP. 1-(5-Phospho-D-ribosyl)-ATP + H2O <=> Phosphoribosyl-AMP + Diphosphate (R04035, EC 3.6.1.31). Catalysed by phosphoribosyl-ATP pyrophosphohydrolase: hisE (SmB9_06310).
Step 3: Phosphoribosyl-AMP => 5-(5-Phospho-D-ribosylaminoformimino)-1-(5-phosphoribosyl)-imidazole-4-carboxamide. Phosphoribosyl-AMP + H2O <=> 5-(5-Phospho-D-ribosylaminoformimino)-1-(5-phosphoribosyl)-imidazole-4-carboxamide (R04037, EC 3.5.4.19). Catalysed by phosphoribosyl-AMP cyclohydrolase: SmB9_27490.
Step 4: 5-(5-Phospho-D-ribosylaminoformimino)-1-(5-phosphoribosyl)-imidazole-4-carboxamide <=> N-(5'-Phospho-D-1'-ribulosylformimino)-5-amino-1-(5''-phospho-D-ribosyl)-4-imidazolecarboxamide (R04640, EC 5.3.1.16). Catalysed by phosphoribosylformimino-5-aminoimidazole carboxamide ribotide isomerase: hisA (SmB9_06330).
Step 5: N-(5'-Phospho-D-1'-ribulosylformimino)-5-amino-1-(5''-phospho-D-ribosyl)-4-imidazolecarboxamide => D-erythro-1-(Imidazol-4-yl)glycerol 3-phosphate. N-(5'-Phospho-D-1'-ribulosylformimino)-5-amino-1-(5''-phospho-D-ribosyl)-4-imidazolecarboxamide + L-Glutamine <=> D-erythro-1-(Imidazol-4-yl)glycerol 3-phosphate + 1-(5'-Phosphoribosyl)-5-amino-4-imidazolecarboxamide + L-Glutamate (R04558, EC 4.3.2.10). Catalysed by imidazole glycerol-phosphate synthase subunit HisF: hisF (SmB9_06320); imidazole glycerol-phosphate synthase subunit HisH: hisH (SmB9_06340).
Step 6: D-erythro-1-(Imidazol-4-yl)glycerol 3-phosphate => 3-(Imidazol-4-yl)-2-oxopropyl phosphate. D-erythro-1-(Imidazol-4-yl)glycerol 3-phosphate <=> 3-(Imidazol-4-yl)-2-oxopropyl phosphate + H2O (R03457, EC 4.2.1.19). Catalysed by imidazoleglycerol-phosphate dehydratase: hisB (SmB9_06350).
Step 7: 3-(Imidazol-4-yl)-2-oxopropyl phosphate => L-Histidinol phosphate. L-Histidinol phosphate + 2-Oxoglutarate <=> 3-(Imidazol-4-yl)-2-oxopropyl phosphate + L-Glutamate (R03243, EC 2.6.1.9). Catalysed by histidinol-phosphate aminotransferase: hisC2 (SmB9_09410), hisC (SmB9_36210).
Step 8: L-Histidinol phosphate => L-Histidinol. L-Histidinol phosphate + H2O <=> L-Histidinol + Orthophosphate (R03013, EC 3.1.3.15). Catalysed by histidinol-phosphatase: SmB9_02970.
Step 9: L-Histidinol => L-Histidinal. L-Histidinol + NAD+ <=> L-Histidinal + NADH + H+ (R03012, EC 1.1.1.23). Catalysed by histidinol dehydrogenase: hisD (SmB9_09110).
Step 10: L-Histidinal => L-Histidine. L-Histidinal + H2O + NAD+ <=> L-Histidine + NADH + H+ (R01163, EC 1.1.1.23). Catalysed by histidinol dehydrogenase: hisD.

Reaction sequence 4:
Step 1: Phosphoenolpyruvate + D-Erythrose 4-phosphate => 2-Dehydro-3-deoxy-D-arabino-heptonate 7-phosphate. Phosphoenolpyruvate + D-Erythrose 4-phosphate + H2O <=> 2-Dehydro-3-deoxy-D-arabino-heptonate 7-phosphate + Orthophosphate (R01826, EC 2.5.1.54). Catalysed by 3-deoxy-7-phosphoheptulonate synthase: SmB9_34440.
Step 2: 2-Dehydro-3-deoxy-D-arabino-heptonate 7-phosphate => 3-Dehydroquinate. 2-Dehydro-3-deoxy-D-arabino-heptonate 7-phosphate <=> 3-Dehydroquinate + Orthophosphate (R03083, EC 4.2.3.4). Catalysed by 3-dehydroquinate synthase: aroB (SmB9_35940).
Step 3: 3-Dehydroquinate => 3-Dehydroshikimate. 3-Dehydroquinate <=> 3-Dehydroshikimate + H2O (R03084, EC 4.2.1.10). Catalysed by 3-dehydroquinate dehydratase II: aroQ (SmB9_19380).
Step 4: 3-Dehydroshikimate => Shikimate. Shikimate + NADP+ <=> 3-Dehydroshikimate + NADPH + H+ (R02413, EC 1.1.1.25). Catalysed by shikimate dehydrogenase: aroE (SmB9_07840).
Step 5: Shikimate => Shikimate 3-phosphate. ATP + Shikimate <=> ADP + Shikimate 3-phosphate (R02412, EC 2.7.1.71). Catalysed by shikimate kinase: aroK (SmB9_35950).
Step 6: Shikimate 3-phosphate => 5-O-(1-Carboxyvinyl)-3-phosphoshikimate. Phosphoenolpyruvate + Shikimate 3-phosphate <=> Orthophosphate + 5-O-(1-Carboxyvinyl)-3-phosphoshikimate (R03460, EC 2.5.1.19). Catalysed by 3-phosphoshikimate 1-carboxyvinyltransferase: aroA (SmB9_14630).
Step 7: 5-O-(1-Carboxyvinyl)-3-phosphoshikimate => Chorismate. 5-O-(1-Carboxyvinyl)-3-phosphoshikimate <=> Chorismate + Orthophosphate (R01714, EC 4.2.3.5). Catalysed by chorismate synthase: aroC (SmB9_22110).

Reaction sequence 5:
Step 1: Chorismate => Anthranilate. Chorismate + Ammonia <=> Anthranilate + Pyruvate + H2O (R00985, EC 4.1.3.27). Catalysed by anthranilate synthase component I: SmB9_25770; anthranilate synthase component II: trpG (SmB9_25760). Alternatively: Chorismate + L-Glutamine <=> Anthranilate + Pyruvate + L-Glutamate (R00986, EC 4.1.3.27). Catalysed by anthranilate synthase component I: SmB9_25770; anthranilate synthase component II: trpG.
Step 2: Anthranilate => N-(5-Phospho-D-ribosyl)anthranilate. N-(5-Phospho-D-ribosyl)anthranilate + Diphosphate <=> Anthranilate + 5-Phospho-alpha-D-ribose 1-diphosphate (R01073, EC 2.4.2.18). Catalysed by anthranilate phosphoribosyltransferase: trpD (SmB9_25750).
Step 3: N-(5-Phospho-D-ribosyl)anthranilate <=> 1-(2-Carboxyphenylamino)-1-deoxy-D-ribulose 5-phosphate (R03509, EC 5.3.1.24). Catalysed by phosphoribosylanthranilate isomerase: trpF (SmB9_14720).
Step 4: 1-(2-Carboxyphenylamino)-1-deoxy-D-ribulose 5-phosphate => Indoleglycerol phosphate. 1-(2-Carboxyphenylamino)-1-deoxy-D-ribulose 5-phosphate <=> Indoleglycerol phosphate + CO2 + H2O (R03508, EC 4.1.1.48). Catalysed by indole-3-glycerol phosphate synthase: trpC (SmB9_25740).
Step 5: Indoleglycerol phosphate => L-Tryptophan. L-Serine + Indoleglycerol phosphate <=> L-Tryptophan + D-Glyceraldehyde 3-phosphate + H2O (R02722, EC 4.2.1.20). Catalysed by tryptophan synthase alpha chain: trpA (SmB9_14740); tryptophan synthase beta chain: trpB (SmB9_14730).

Reaction sequence 6:
Step 1: Glycerone phosphate <=> D-Glyceraldehyde 3-phosphate. D-Glyceraldehyde 3-phosphate <=> Glycerone phosphate (R01015, EC 5.3.1.1). Catalysed by triosephosphate isomerase (TIM): cbbJ (SmB9_25790).
Step 2: D-Glyceraldehyde 3-phosphate <=> 3-Phospho-D-glyceroyl phosphate. D-Glyceraldehyde 3-phosphate + Orthophosphate + NAD+ <=> 3-Phospho-D-glyceroyl phosphate + NADH + H+ (R01061, EC 1.2.1.12). Catalysed by glyceraldehyde 3-phosphate dehydrogenase (phosphorylating): SmB9_25280.
Step 3: 3-Phospho-D-glyceroyl phosphate <=> 3-Phospho-D-glycerate. ATP + 3-Phospho-D-glycerate <=> ADP + 3-Phospho-D-glyceroyl phosphate (R01512, EC 2.7.2.3). Catalysed by phosphoglycerate kinase: pgk (SmB9_25290).
Step 4: 3-Phospho-D-glycerate <=> 2-Phospho-D-glycerate. 2-Phospho-D-glycerate <=> 3-Phospho-D-glycerate (R01518, EC 5.4.2.11). Catalysed by 2,3-bisphosphoglycerate-dependent phosphoglycerate mutase: gpmA (SmB9_10990).
Step 5: 2-Phospho-D-glycerate <=> Phosphoenolpyruvate. 2-Phospho-D-glycerate <=> Phosphoenolpyruvate + H2O (R00658, EC 4.2.1.11). Catalysed by enolase 1/2/3: eno (SmB9_26270).
Step 6: Phosphoenolpyruvate => Pyruvate. ATP + Pyruvate <=> ADP + Phosphoenolpyruvate (R00200, EC 2.7.1.40). Catalysed by pyruvate kinase: SmB9_11060.

Reaction sequence 7:
Step 1: L-Aspartate => 4-Phospho-L-aspartate. Reaction R00480 (SmB9_21730, SmB9_33680), as in step 1 of reaction sequence 2.
Step 2: 4-Phospho-L-aspartate => L-Aspartate 4-semialdehyde. Reaction R02291 (asd_1, asd_2), as in step 2 of reaction sequence 2.
Step 3: L-Aspartate 4-semialdehyde => L-Homoserine. L-Homoserine + NAD+ <=> L-Aspartate 4-semialdehyde + NADH + H+ (R01773, EC 1.1.1.3). Catalysed by homoserine dehydrogenase: SmB9_19680. Alternatively: L-Homoserine + NADP+ <=> L-Aspartate 4-semialdehyde + NADPH + H+ (R01775, EC 1.1.1.3). Catalysed by homoserine dehydrogenase: SmB9_19680.
Step 4: L-Homoserine => O-Phospho-L-homoserine. ATP + L-Homoserine <=> ADP + O-Phospho-L-homoserine (R01771, EC 2.7.1.39). Catalysed by homoserine kinase type II: thrB (SmB9_04210).
Step 5: O-Phospho-L-homoserine => L-Threonine. O-Phospho-L-homoserine + H2O <=> L-Threonine + Orthophosphate (R01466, EC 4.2.3.1). Catalysed by threonine synthase: thrC (SmB9_11530).

Reaction sequence 8:
Step 1: L-Glutamate => N-Acetyl-L-glutamate. Acetyl-CoA + L-Glutamate <=> CoA + N-Acetyl-L-glutamate (R00259, EC 2.3.1.1). Catalysed by glutamate N-acetyltransferase / amino-acid N-acetyltransferase: argJ (SmB9_12790).
Step 2: N-Acetyl-L-glutamate => N-Acetyl-L-glutamate 5-phosphate. ATP + N-Acetyl-L-glutamate <=> ADP + N-Acetyl-L-glutamate 5-phosphate (R02649, EC 2.7.2.8). Catalysed by acetylglutamate kinase: argB (SmB9_08180).
Step 3: N-Acetyl-L-glutamate 5-phosphate => N-Acetyl-L-glutamate 5-semialdehyde. N-Acetyl-L-glutamate 5-semialdehyde + Orthophosphate + NADP+ <=> N-Acetyl-L-glutamate 5-phosphate + NADPH + H+ (R03443, EC 1.2.1.38). Catalysed by N-acetyl-gamma-glutamyl-phosphate reductase: argC (SmB9_28950).
Step 4: N-Acetyl-L-glutamate 5-semialdehyde => N-Acetylornithine. N-Acetylornithine + 2-Oxoglutarate <=> N-Acetyl-L-glutamate 5-semialdehyde + L-Glutamate (R02283, EC 2.6.1.11). Catalysed by acetylornithine/N-succinyldiaminopimelate aminotransferase: argD2.
Step 5: N-Acetylornithine => L-Ornithine. N-Acetylornithine + L-Glutamate <=> L-Ornithine + N-Acetyl-L-glutamate (R02282, EC 2.3.1.35). Catalysed by glutamate N-acetyltransferase / amino-acid N-acetyltransferase: argJ.

Reaction sequence 9:
Step 1: D-Fructose 6-phosphate + D-Glyceraldehyde 3-phosphate <=> D-Erythrose 4-phosphate + D-Xylulose 5-phosphate (R01067, EC 2.2.1.1). Catalysed by transketolase: tklB (SmB9_25270).
Step 2: D-Erythrose 4-phosphate + D-Fructose 6-phosphate <=> Sedoheptulose 7-phosphate + D-Glyceraldehyde 3-phosphate. Sedoheptulose 7-phosphate + D-Glyceraldehyde 3-phosphate <=> D-Erythrose 4-phosphate + D-Fructose 6-phosphate (R08575, EC 2.2.1.2). Catalysed by transaldolase: tal (SmB9_15270).
Step 3: Sedoheptulose 7-phosphate + D-Glyceraldehyde 3-phosphate <=> D-Ribose 5-phosphate + D-Xylulose 5-phosphate (R01641, EC 2.2.1.1). Catalysed by transketolase: tklB.
Step 4: D-Xylulose 5-phosphate <=> D-Ribulose 5-phosphate. D-Ribulose 5-phosphate <=> D-Xylulose 5-phosphate (R01529, EC 5.1.3.1). Catalysed by ribulose-phosphate 3-epimerase: SmB9_14000.
Step 5: D-Ribulose 5-phosphate <=> D-Ribose 5-phosphate. D-Ribose 5-phosphate <=> D-Ribulose 5-phosphate (R01056, EC 5.3.1.6). Catalysed by ribose 5-phosphate isomerase B: rpiB (SmB9_22640).

Reaction sequence 10:
Step 1: Oxaloacetate + Acetyl-CoA => Citrate. Citrate + CoA <=> Acetyl-CoA + H2O + Oxaloacetate (R00351, EC 2.3.3.1, 2.3.3.5). Catalysed by citrate synthase: SmB9_19980, gltA (SmB9_25660); 2-methylcitrate synthase: SmB9_09860.
Step 2: Citrate => Isocitrate. Citrate <=> cis-Aconitate + H2O (R01325, EC 4.2.1.3). Catalysed by aconitate hydratase: SmB9_02850, SmB9_11780. Then: Isocitrate <=> cis-Aconitate + H2O (R01900, EC 4.2.1.3). Catalysed by aconitate hydratase: SmB9_02850, SmB9_11780. Alternatively: Citrate <=> Isocitrate (R01324, EC 4.2.1.3). Catalysed by aconitate hydratase: SmB9_02850, SmB9_11780.
Step 3: Isocitrate => 2-Oxoglutarate. Isocitrate + NADP+ <=> Oxalosuccinate + NADPH + H+ (R01899, EC 1.1.1.42). Catalysed by isocitrate dehydrogenase: icdA (SmB9_27350). Then: Oxalosuccinate <=> 2-Oxoglutarate + CO2 (R00268, EC 1.1.1.42). Catalysed by isocitrate dehydrogenase: icdA. Alternatively: Isocitrate + NADP+ <=> 2-Oxoglutarate + CO2 + NADPH + H+ (R00267, EC 1.1.1.42). Catalysed by isocitrate dehydrogenase: icdA. Alternatively: Isocitrate + NAD+ <=> 2-Oxoglutarate + CO2 + NADH + H+ (R00709, EC 1.1.1.41). Catalysed by isocitrate dehydrogenase (NAD+): SmB9_11750.

Reaction sequence 11:
Step 1: 3-Phospho-D-glycerate <=> 3-Phosphonooxypyruvate. 3-Phospho-D-glycerate + NAD+ <=> 3-Phosphonooxypyruvate + NADH + H+ (R01513, EC 1.1.1.95). Catalysed by D-3-phosphoglycerate dehydrogenase / 2-oxoglutarate reductase: SmB9_22160.
Step 2: 3-Phosphonooxypyruvate <=> O-Phospho-L-serine. O-Phospho-L-serine + 2-Oxoglutarate <=> 3-Phosphonooxypyruvate + L-Glutamate (R04173, EC 2.6.1.52). Catalysed by phosphoserine aminotransferase: serC (SmB9_22170).
Step 3: O-Phospho-L-serine => L-Serine. O-Phospho-L-serine + H2O <=> L-Serine + Orthophosphate (R00582, EC 3.1.3.3). Catalysed by phosphoserine phosphatase: serB (SmB9_22810).

Reaction sequence 12:
Step 1: Chorismate <=> Prephenate (R01715, EC 5.4.99.5). Catalysed by chorismate mutase: SmB9_30170.
Step 2: Prephenate => Phenylpyruvate. Prephenate <=> Phenylpyruvate + H2O + CO2 (R01373, EC 4.2.1.51). Catalysed by prephenate dehydratase: pheA (SmB9_22240).
Step 3: Phenylpyruvate => L-Phenylalanine. L-Phenylalanine + 2-Oxoglutarate <=> Phenylpyruvate + L-Glutamate (R00694, EC 2.6.1.1, 2.6.1.57, 2.6.1.9). Catalysed by aspartate aminotransferase: aatA (SmB9_28730); histidinol-phosphate aminotransferase: hisC2, hisC; aromatic-amino-acid transaminase: SmB9_00720, SmB9_16920.

Reaction sequence 13:
Step 1: Chorismate => Prephenate. Reaction R01715 (SmB9_30170), as in step 1 of reaction sequence 12.
Step 2: Prephenate => L-Arogenate. Oxaloacetate + L-Arogenate <=> L-Aspartate + Prephenate (R01731, EC 2.6.1.57). Catalysed by aromatic-amino-acid transaminase: SmB9_00720, SmB9_16920.
Step 3: L-Arogenate => L-Tyrosine. L-Arogenate + NAD+ <=> L-Tyrosine + CO2 + NADH + H+ (R00732, EC 1.3.1.43). Catalysed by cyclohexadieny/prephenate dehydrogenase: SmB9_36220.

Reaction sequence 14:
Step 1: L-Glutamate => L-Glutamyl 5-phosphate. ATP + L-Glutamate <=> ADP + L-Glutamyl 5-phosphate (R00239, EC 2.7.2.11). Catalysed by glutamate 5-kinase: proB1 (SmB9_15600).
Step 2: L-Glutamyl 5-phosphate => L-Glutamate 5-semialdehyde. L-Glutamate 5-semialdehyde + Orthophosphate + NADP+ <=> L-Glutamyl 5-phosphate + NADPH + H+ (R03313, EC 1.2.1.41). Catalysed by glutamate-5-semialdehyde dehydrogenase: proA (SmB9_15590).
Step 3: L-Glutamate 5-semialdehyde => (S)-1-Pyrroline-5-carboxylate. L-Glutamate 5-semialdehyde <=> (S)-1-Pyrroline-5-carboxylate + H2O (R03314). Non-enzymatic.
Step 4: (S)-1-Pyrroline-5-carboxylate => L-Proline. L-Proline + NADP+ <=> (S)-1-Pyrroline-5-carboxylate + NADPH + H+ (R01251, EC 1.5.1.2). Catalysed by pyrroline-5-carboxylate reductase: proC (SmB9_31990).

Reaction sequence 15:
Step 1: Carbamoyl phosphate + L-Ornithine => L-Citrulline. Carbamoyl phosphate + L-Ornithine <=> Orthophosphate + L-Citrulline (R01398, EC 2.1.3.3). Catalysed by ornithine carbamoyltransferase: arcB_2 (SmB9_19620).
Step 2: L-Citrulline + L-Aspartate => N-(L-Arginino)succinate. ATP + L-Citrulline + L-Aspartate <=> AMP + Diphosphate + N-(L-Arginino)succinate (R01954, EC 6.3.4.5). Catalysed by argininosuccinate synthase: argG (SmB9_13780).
Step 3: N-(L-Arginino)succinate => L-Arginine + Fumarate. N-(L-Arginino)succinate <=> Fumarate + L-Arginine (R01086, EC 4.3.2.1). Catalysed by argininosuccinate lyase: argH (SmB9_15110).

Reaction sequence 16:
Step 1: L-Serine => O-Acetyl-L-serine. L-Serine + Acetyl-CoA <=> O-Acetyl-L-serine + CoA (R00586, EC 2.3.1.30). Catalysed by serine O-acetyltransferase: SmB9_34240.
Step 2: O-Acetyl-L-serine + Hydrogen sulfide => L-Cysteine. O-Acetyl-L-serine + Hydrogen sulfide <=> L-Cysteine + Acetate (R00897, EC 2.5.1.47). Catalysed by cysteine synthase: SmB9_18080, cysK_1 (SmB9_27430), SmB9_29490, cysK_2 (SmB9_36280).

Reaction sequence 17 (genes listed for only part of it):
Step 1: L-Aspartate => 4-Phospho-L-aspartate. Reaction R00480 (SmB9_21730, SmB9_33680), as in step 1 of reaction sequence 2.
Step 2: 4-Phospho-L-aspartate => L-Aspartate 4-semialdehyde. Reaction R02291 (asd_1, asd_2), as in step 2 of reaction sequence 2.
Step 3: L-Aspartate 4-semialdehyde => L-Homoserine. Reaction R01773 (SmB9_19680), as in step 3 of reaction sequence 7. Alternatively: Reaction R01775 (SmB9_19680), as in step 3 of reaction sequence 7.
Step 4: L-Homoserine => O-Succinyl-L-homoserine. Succinyl-CoA + L-Homoserine <=> CoA + O-Succinyl-L-homoserine (R01777, EC 2.3.1.46). Catalysed by homoserine O-succinyltransferase/O-acetyltransferase: metA (SmB9_13340).
Step 5: O-Succinyl-L-homoserine => L-Cystathionine. Reaction R03260. No gene is listed for this step.
Step 6: From the product of step 3: L-Homoserine => O-Phospho-L-homoserine. Reaction R01771 (thrB), as in step 4 of reaction sequence 7.
Step 7: O-Phospho-L-homoserine => L-Cystathionine. Reaction R13363. No gene is listed for this step.
Step 8: L-Cystathionine => L-Homocysteine. L-Cystathionine + H2O <=> L-Homocysteine + Ammonia + Pyruvate (R01286, EC 4.4.1.13). Catalysed by cysteine-S-conjugate beta-lyase: metC (SmB9_23710).
Step 9: L-Homocysteine => L-Methionine. 5-Methyltetrahydrofolate + L-Homocysteine <=> Tetrahydrofolate + L-Methionine (R00946, EC 2.1.1.13). Catalysed by 5-methyltetrahydrofolate--homocysteine methyltransferase: SmB9_22440, SmB9_22450. Alternatively: 5-Methyltetrahydropteroyltri-L-glutamate + L-Homocysteine <=> Tetrahydropteroyltri-L-glutamate + L-Methionine (R04405, EC 2.1.1.14). Catalysed by 5-methyltetrahydropteroyltriglutamate--homocysteine methyltransferase: metE (SmB9_09880).

Reaction sequence 18:
Step 1: Chorismate => Prephenate. Reaction R01715 (SmB9_30170), as in step 1 of reaction sequence 12.
Step 2: Prephenate => 3-(4-Hydroxyphenyl)pyruvate. Prephenate + NAD+ <=> 3-(4-Hydroxyphenyl)pyruvate + CO2 + NADH + H+ (R01728, EC 1.3.1.12). Catalysed by cyclohexadieny/prephenate dehydrogenase: SmB9_36220.
Step 3: 3-(4-Hydroxyphenyl)pyruvate => L-Tyrosine. L-Tyrosine + 2-Oxoglutarate <=> 3-(4-Hydroxyphenyl)pyruvate + L-Glutamate (R00734, EC 2.6.1.1, 2.6.1.57, 2.6.1.9). Catalysed by aspartate aminotransferase: aatA; histidinol-phosphate aminotransferase: hisC2, hisC; aromatic-amino-acid transaminase: SmB9_00720, SmB9_16920.

Reaction sequence 19 (genes listed for only part of it):
Step 1: Pyruvate => (R)-2-Methylmalate. Reaction R07399. No gene is listed for this step.
Step 2: (R)-2-Methylmalate => 2-Methylmaleate. (R)-2-Methylmalate <=> 2-Methylmaleate + H2O (R03896, EC 4.2.1.35). Catalysed by 3-isopropylmalate/(R)-2-methylmalate dehydratase large subunit: leuC (SmB9_12540); 3-isopropylmalate/(R)-2-methylmalate dehydratase small subunit: leuD (SmB9_12550).
Step 3: 2-Methylmaleate => D-erythro-3-Methylmalate. 2-Methylmaleate + H2O <=> D-erythro-3-Methylmalate (R03898, EC 4.2.1.35). Catalysed by 3-isopropylmalate/(R)-2-methylmalate dehydratase large subunit: leuC; 3-isopropylmalate/(R)-2-methylmalate dehydratase small subunit: leuD.
Step 4: D-erythro-3-Methylmalate => 2-Oxobutanoate. 2-Oxobutanoate + CO2 + NADH + H+ <=> D-erythro-3-Methylmalate + NAD+ (R00994, EC 1.1.1.85). Catalysed by 3-isopropylmalate dehydrogenase: leuB (SmB9_12560).

Further reactions:
L-Threonine => 2-Oxobutanoate. L-Threonine <=> 2-Oxobutanoate + Ammonia (R00996, EC 4.3.1.19). Catalysed by threonine dehydratase: SmB9_16740, ilvA_1 (SmB9_21520), SmB9_22500, ilvA_2 (SmB9_25980).
L-Methionine => S-Adenosyl-L-methionine. Orthophosphate + Diphosphate + S-Adenosyl-L-methionine <=> ATP + L-Methionine + H2O (R00177, EC 2.5.1.6). Catalysed by S-adenosylmethionine synthetase: metK (SmB9_06610).
D-Fructose 6-phosphate <=> D-Fructose 1,6-bisphosphate. ATP + D-Fructose 6-phosphate <=> ADP + D-Fructose 1,6-bisphosphate (R00756, EC 2.7.1.11). Catalysed by ATP-dependent phosphofructokinase / diphosphate-dependent phosphofructokinase: pfk-2 (SmB9_35480).
D-Fructose 1,6-bisphosphate <=> D-Glyceraldehyde 3-phosphate. D-Fructose 1,6-bisphosphate <=> Glycerone phosphate + D-Glyceraldehyde 3-phosphate (R01068, EC 4.1.2.13). Catalysed by fructose-bisphosphate aldolase, class I: fbaB (SmB9_25310).
L-Arogenate => L-Phenylalanine. L-Arogenate <=> L-Phenylalanine + H2O + CO2 (R00691, EC 4.2.1.51). Catalysed by prephenate dehydratase: pheA.
D-Ribose 5-phosphate => 5-Phospho-alpha-D-ribose 1-diphosphate. ATP + D-Ribose 5-phosphate <=> AMP + 5-Phospho-alpha-D-ribose 1-diphosphate (R01049, EC 2.7.6.1). Catalysed by ribose-phosphate pyrophosphokinase: prs (SmB9_35670).
L-Aspartate 4-semialdehyde => L-2,4-Diaminobutanoate. L-Glutamate + L-Aspartate 4-semialdehyde <=> 2-Oxoglutarate + L-2,4-Diaminobutanoate (R06977, EC 2.6.1.76). Catalysed by diaminobutyrate-2-oxoglutarate transaminase: ectB (SmB9_21700).
3-Methyl-2-oxobutanoic acid => alpha-Isopropylmalate. alpha-Isopropylmalate + CoA <=> Acetyl-CoA + 3-Methyl-2-oxobutanoic acid + H2O (R01213, EC 2.3.3.13). Catalysed by 2-isopropylmalate synthase: leuA (SmB9_22720).
alpha-Isopropylmalate => (2R,3S)-3-Isopropylmalate. (2R,3S)-3-Isopropylmalate <=> alpha-Isopropylmalate (R10170, EC 4.2.1.33). Catalysed by 3-isopropylmalate/(R)-2-methylmalate dehydratase large subunit: leuC; 3-isopropylmalate/(R)-2-methylmalate dehydratase small subunit: leuD.
(2R,3S)-3-Isopropylmalate => 4-Methyl-2-oxopentanoate. (2R,3S)-3-Isopropylmalate + NAD+ <=> 4-Methyl-2-oxopentanoate + CO2 + NADH + H+ (R10052, EC 1.1.1.85). Catalysed by 3-isopropylmalate dehydrogenase: leuB.
L-Aspartate <=> Oxaloacetate. L-Aspartate + 2-Oxoglutarate <=> Oxaloacetate + L-Glutamate (R00355, EC 2.6.1.1). Catalysed by aspartate aminotransferase: aatA.
L-Aspartate => L-Asparagine. ATP + L-Aspartate + L-Glutamine + H2O <=> AMP + Diphosphate + L-Asparagine + L-Glutamate (R00578, EC 6.3.5.4). Catalysed by asparagine synthase (glutamine-hydrolysing): SmB9_00550, SmB9_14580, SmB9_27680, SmB9_32620.
L-Glutamate => L-Glutamine. ATP + L-Glutamate + Ammonia <=> ADP + Orthophosphate + L-Glutamine (R00253, EC 6.3.1.2). Catalysed by glutamine synthetase: glnA3_1 (SmB9_23820), SmB9_29940, glnA3_2 (SmB9_29970).
L-Glutamine => L-Glutamate. 2 L-Glutamate + NADP+ <=> L-Glutamine + 2-Oxoglutarate + NADPH + H+ (R00114, EC 1.4.1.13). Catalysed by glutamate synthase (NADPH) large chain: SmB9_01450; glutamate synthase (NADPH) small chain: gltD (SmB9_01430).
L-Threonine <=> Glycine. L-Threonine <=> Glycine + Acetaldehyde (R00751, EC 4.1.2.48). Catalysed by threonine aldolase: SmB9_05010, SmB9_09560.
Glycine <=> L-Serine. 5,10-Methylenetetrahydrofolate + Glycine + H2O <=> Tetrahydrofolate + L-Serine (R00945, EC 2.1.2.1). Catalysed by glycine hydroxymethyltransferase: glyA (SmB9_18510), glyA2 (SmB9_22650).
L-Serine => Pyruvate. L-Serine <=> Pyruvate + Ammonia (R00220, EC 4.3.1.17, 4.3.1.19). Catalysed by L-serine dehydratase: SmB9_06870; threonine dehydratase: SmB9_16740, ilvA_1, SmB9_22500, ilvA_2.
(S)-1-Pyrroline-5-carboxylate => L-Proline. L-Proline + NAD+ <=> (S)-1-Pyrroline-5-carboxylate + NADH + H+ (R01248, EC 1.5.1.2). Catalysed by pyrroline-5-carboxylate reductase: proC.
O-Phospho-L-serine => L-Cysteine. O-Phospho-L-serine + Hydrogen sulfide <=> L-Cysteine + Orthophosphate (R07274, EC 2.5.1.47). Catalysed by cysteine synthase: SmB9_18080, cysK_1, SmB9_29490, cysK_2.
L-Histidinol => L-Histidine. L-Histidinol + 2 NAD+ + H2O <=> L-Histidine + 2 NADH + 2 H+ (R01158, EC 1.1.1.23). Catalysed by histidinol dehydrogenase: hisD.
L-Leucine <=> 4-Methyl-2-oxopentanoate. L-Leucine + 2-Oxoglutarate <=> 4-Methyl-2-oxopentanoate + L-Glutamate (R01090, EC 2.6.1.42). Catalysed by branched-chain amino acid aminotransferase: ilvE.

This pathway is Biosynthesis of amino acids - Sphingosinicella microcystinivorans.
KEGG pathway smic01230
Class: Pathway map

This map presents a modular architecture of the biosynthesis pathways of twenty amino acids, which may be viewed as consisting of the core part and its extensions. The core part is the KEGG module for conversion of three-carbon compounds from glyceraldehyde-3P to pyruvate, together with the pathways around serine and glycine. This KEGG module is the most conserved one in the KEGG MODULE database and is found in almost all the completely sequenced genomes. The extensions are the pathways containing the reaction modules RM001, RM033, RM032, and RM002 for biosynthesis of branched-chain amino acids (left) and basic amino acids (bottom), and the pathways for biosynthesis of histidine and aromatic amino acids (top right). It is interesting to note that the so-called essential amino acids that cannot be synthesized in human and other organisms generally appear in these extensions. Furthermore, the bottom extension of basic amino acids appears to be most divergent containing multiple pathways for lysine biosynthesis and multiple gene sets for arginine biosynthesis.

Modules complete in this genome:
Valine/isoleucine biosynthesis, pyruvate => valine / 2-oxobutanoate => isoleucine (M00019)
Serine biosynthesis, glycerate-3P => serine (M00020)
Cysteine biosynthesis, serine => cysteine (M00021)
Shikimate pathway, phosphoenolpyruvate + erythrose-4P => chorismate (M00022)
Tryptophan biosynthesis, chorismate => tryptophan (M00023)
Phenylalanine biosynthesis, chorismate => phenylpyruvate => phenylalanine (M00024)
Histidine biosynthesis, PRPP => histidine (M00026)
Ornithine biosynthesis, glutamate => ornithine (M00028)
Tyrosine biosynthesis, chorismate => arogenate => tyrosine (M00040)
Citrate cycle, first carbon oxidation, oxaloacetate => 2-oxoglutarate (M00010)
Glycolysis, core module involving three-carbon compounds (M00002)
PRPP biosynthesis, ribose-5P => PRPP (M00005)
Pentose phosphate pathway, non-oxidative phase, fructose-6P => ribose-5P (M00007)
Proline biosynthesis, glutamate => proline (M00015)
Lysine biosynthesis, succinyl-DAP pathway, aspartate => lysine (M00016)
Threonine biosynthesis, aspartate => homoserine => threonine (M00018)
Isoleucine biosynthesis, threonine => 2-oxobutanoate => isoleucine (M00570)
Leucine biosynthesis, 2-oxoisovalerate => 2-oxoisocaproate (M00432)
Arginine biosynthesis, ornithine => arginine (M00844)
